Transport, Inner Membrane in an organism or community that the file does not name (part 2 of 2)
Subsystem of 1334_or_mb1_mdr_rdr_dp_mb2_lib_bz_fix (JorgeAEP/JorgeEspejel_MasterThesis), a genome-scale metabolic model of an organism or community that the file does not name. It holds 222 reactions and 154 genes.
The model file names no subsystems; reactions are grouped by the subsystem or pathway that their identifiers have in BiGG, VMH, KEGG or MetaCyc, so a group may be only a fragment of its pathway.

117. Oxaloacetate transport via proton symport 2 H  periplasm (OAAt2_2pp)
   2 H+ [periplasm] + Oxaloacetate [periplasm] → 2 H+ [cytosol] + Oxaloacetate [cytosol]
   Genes: BIPGIN_02384 or BIPGIN_03884

118. Ornithine transport via ABC system (periplasm) (ORNabcpp), EC 3.6.3.21
   ATP [cytosol] + H2O [cytosol] + Ornithine [periplasm] → ADP [cytosol] + H+ [cytosol] + Ornithine [cytosol] + Phosphate [cytosol]
   Genes: BIPGIN_00607 or BIPGIN_03906

119. Orotate transport via proton symport (2 H) (periplasm) (OROTt2_2pp)
   2 H+ [periplasm] + Orotate [periplasm] → 2 H+ [cytosol] + Orotate [cytosol]
   Genes: BIPGIN_02102 or BIPGIN_02384 or BIPGIN_03884 or BIPGIN_04051

120. Phosphatidate transport via ABC system (n-C12:0, periplasm) (PA120abcpp)
   ATP [cytosol] + H2O [cytosol] + 1,2-didodecanoyl-sn-glycerol 3-phosphate [cytosol] → ADP [cytosol] + H+ [cytosol] + 1,2-didodecanoyl-sn-glycerol 3-phosphate [periplasm] + Phosphate [cytosol]
   Genes: BIPGIN_00661 or BIPGIN_02174 or BIPGIN_03807

121. Phosphatidate transport via ABC system (n-C14:0, periplasm) (PA140abcpp)
   ATP [cytosol] + H2O [cytosol] + 1,2-ditetradecanoyl-sn-glycerol 3-phosphate [cytosol] → ADP [cytosol] + H+ [cytosol] + 1,2-ditetradecanoyl-sn-glycerol 3-phosphate [periplasm] + Phosphate [cytosol]
   Genes: BIPGIN_00661 or BIPGIN_02174

122. Phosphatidate transport via ABC system (n-C14:1, periplasm) (PA141abcpp)
   ATP [cytosol] + H2O [cytosol] + 1,2-ditetradec-7-enoyl-sn-glycerol 3-phosphate [cytosol] → ADP [cytosol] + H+ [cytosol] + 1,2-ditetradec-7-enoyl-sn-glycerol 3-phosphate [periplasm] + Phosphate [cytosol]
   Genes: BIPGIN_00661 or BIPGIN_02174

123. Phosphatidate transport via ABC system (n-C16:0, periplasm) (PA160abcpp)
   ATP [cytosol] + H2O [cytosol] + 1,2-dihexadecanoyl-sn-glycerol 3-phosphate [cytosol] → ADP [cytosol] + H+ [cytosol] + 1,2-dihexadecanoyl-sn-glycerol 3-phosphate [periplasm] + Phosphate [cytosol]
   Genes: BIPGIN_00661 or BIPGIN_02174 or BIPGIN_03807

124. Phosphatidate transport via ABC system (n-C16:1, periplasm) (PA161abcpp)
   ATP [cytosol] + H2O [cytosol] + 1,2-dihexadec-9-enoyl-sn-glycerol 3-phosphate [cytosol] → ADP [cytosol] + H+ [cytosol] + 1,2-dihexadec-9-enoyl-sn-glycerol 3-phosphate [periplasm] + Phosphate [cytosol]
   Genes: BIPGIN_00661 or BIPGIN_02174 or BIPGIN_03807

125. Phosphatidate transport via ABC system (n-C18:0, periplasm) (PA180abcpp)
   ATP [cytosol] + H2O [cytosol] + 1,2-dioctadecanoyl-sn-glycerol 3-phosphate [cytosol] → ADP [cytosol] + H+ [cytosol] + 1,2-dioctadecanoyl-sn-glycerol 3-phosphate [periplasm] + Phosphate [cytosol]
   Genes: BIPGIN_00661 or BIPGIN_02174 or BIPGIN_03807

126. Phosphatidate transport via ABC system (n-C18:1, periplasm) (PA181abcpp)
   ATP [cytosol] + H2O [cytosol] + 1,2-dioctadec-11-enoyl-sn-glycerol 3-phosphate [cytosol] → ADP [cytosol] + H+ [cytosol] + 1,2-dioctadec-11-enoyl-sn-glycerol 3-phosphate [periplasm] + Phosphate [cytosol]
   Genes: BIPGIN_00661 or BIPGIN_02174 or BIPGIN_03807

127. Phenylacetaldehyde reversible transport via proton symport (periplasm) (PACALDt2rpp)
   H+ [periplasm] + Phenylacetaldehyde [periplasm] → H+ [cytosol] + Phenylacetaldehyde [cytosol]

128. Phosphatidylethanolamine transport via ABC system (n-C12:0, periplasm) (PE120abcpp)
   ATP [cytosol] + H2O [cytosol] + Phosphatidylethanolamine (didodecanoyl, n-C12:0) [cytosol] → ADP [cytosol] + H+ [cytosol] + Phosphatidylethanolamine (didodecanoyl, n-C12:0) [periplasm] + Phosphate [cytosol]
   Genes: BIPGIN_00661 or BIPGIN_02174 or BIPGIN_03807

129. Phosphatidylethanolamine transport via ABC system (n-C14:0, periplasm) (PE140abcpp)
   ATP [cytosol] + H2O [cytosol] + Phosphatidylethanolamine (ditetradecanoyl, n-C14:0) [cytosol] → ADP [cytosol] + H+ [cytosol] + Phosphatidylethanolamine (ditetradecanoyl, n-C14:0) [periplasm] + Phosphate [cytosol]
   Genes: BIPGIN_00661 or BIPGIN_02174 or BIPGIN_03807

130. Phosphatidylethanolamine transport via ABC system (n-C14:1, periplasm) (PE141abcpp)
   ATP [cytosol] + H2O [cytosol] + Phosphatidylethanolamine (ditetradec-7-enoyl, n-C14:1) [cytosol] → ADP [cytosol] + H+ [cytosol] + Phosphatidylethanolamine (ditetradec-7-enoyl, n-C14:1) [periplasm] + Phosphate [cytosol]
   Genes: BIPGIN_00661 or BIPGIN_02174 or BIPGIN_03807

131. Phosphatidylethanolamine transport via ABC system (n-C16:0, periplasm) (PE160abcpp)
   ATP [cytosol] + H2O [cytosol] + Phosphatidylethanolamine (dihexadecanoyl, n-C16:0) [cytosol] → ADP [cytosol] + H+ [cytosol] + Phosphatidylethanolamine (dihexadecanoyl, n-C16:0) [periplasm] + Phosphate [cytosol]
   Genes: BIPGIN_00661 or BIPGIN_02174 or BIPGIN_03807

132. Phosphatidylethanolamine transport via ABC system (n-C16:1, periplasm) (PE161abcpp)
   ATP [cytosol] + H2O [cytosol] + Phosphatidylethanolamine (dihexadec-9enoyl, n-C16:1) [cytosol] → ADP [cytosol] + H+ [cytosol] + Phosphatidylethanolamine (dihexadec-9enoyl, n-C16:1) [periplasm] + Phosphate [cytosol]
   Genes: BIPGIN_00661 or BIPGIN_02174 or BIPGIN_03807

133. Phosphatidylethanolamine transport via ABC system (n-C18:0, periplasm) (PE180abcpp)
   ATP [cytosol] + H2O [cytosol] + Phosphatidylethanolamine (dioctadecanoyl, n-C18:0) [cytosol] → ADP [cytosol] + H+ [cytosol] + Phosphatidylethanolamine (dioctadecanoyl, n-C18:0) [periplasm] + Phosphate [cytosol]
   Genes: BIPGIN_00661 or BIPGIN_02174 or BIPGIN_03807

134. Phosphatidylethanolamine transport via ABC system (n-C18:1, periplasm) (PE181abcpp)
   ATP [cytosol] + H2O [cytosol] + Phosphatidylethanolamine (dioctadec-11-enoyl, n-C18:1) [cytosol] → ADP [cytosol] + H+ [cytosol] + Phosphatidylethanolamine (dioctadec-11-enoyl, n-C18:1) [periplasm] + Phosphate [cytosol]
   Genes: BIPGIN_00661 or BIPGIN_02174 or BIPGIN_03807

135. Phosphatidylglycerol transport via ABC system (n-C12:0, periplasm) (PG120abcpp)
   ATP [cytosol] + H2O [cytosol] + Phosphatidylglycerol (didodecanoyl, n-C12:0) [cytosol] → ADP [cytosol] + H+ [cytosol] + Phosphatidylglycerol (didodecanoyl, n-C12:0) [periplasm] + Phosphate [cytosol]
   Genes: BIPGIN_00661 or BIPGIN_02174 or BIPGIN_03807

136. Phosphatidylglycerol transport via ABC system (n-C14:0, periplasm) (PG140abcpp)
   ATP [cytosol] + H2O [cytosol] + Phosphatidylglycerol (ditetradecanoyl, n-C14:0) [cytosol] → ADP [cytosol] + H+ [cytosol] + Phosphatidylglycerol (ditetradecanoyl, n-C14:0) [periplasm] + Phosphate [cytosol]
   Genes: BIPGIN_00661 or BIPGIN_02174 or BIPGIN_03807

137. Phosphatidylglycerol transport via ABC system (n-C14:1, periplasm) (PG141abcpp)
   ATP [cytosol] + H2O [cytosol] + Phosphatidylglycerol (ditetradec-7-enoyl, n-C14:1) [cytosol] → ADP [cytosol] + H+ [cytosol] + Phosphatidylglycerol (ditetradec-7-enoyl, n-C14:1) [periplasm] + Phosphate [cytosol]
   Genes: BIPGIN_00661 or BIPGIN_02174 or BIPGIN_03807

138. Phosphatidylglycerol transport via ABC system (n-C16:0, periplasm) (PG160abcpp)
   ATP [cytosol] + H2O [cytosol] + Phosphatidylglycerol (dihexadecanoyl, n-C16:0) [cytosol] → ADP [cytosol] + H+ [cytosol] + Phosphatidylglycerol (dihexadecanoyl, n-C16:0) [periplasm] + Phosphate [cytosol]
   Genes: BIPGIN_00661 or BIPGIN_02174 or BIPGIN_03807

139. Phosphatidylglycerol transport via ABC system (n-C16:1, periplasm) (PG161abcpp)
   ATP [cytosol] + H2O [cytosol] + Phosphatidylglycerol (dihexadec-9-enoyl, n-C16:1) [cytosol] → ADP [cytosol] + H+ [cytosol] + Phosphatidylglycerol (dihexadec-9-enoyl, n-C16:1) [periplasm] + Phosphate [cytosol]
   Genes: BIPGIN_00661 or BIPGIN_02174 or BIPGIN_03807

140. Phosphatidylglycerol transport via ABC system (n-C18:0, periplasm) (PG180abcpp)
   ATP [cytosol] + H2O [cytosol] + Phosphatidylglycerol (dioctadecanoyl, n-C18:0) [cytosol] → ADP [cytosol] + H+ [cytosol] + Phosphatidylglycerol (dioctadecanoyl, n-C18:0) [periplasm] + Phosphate [cytosol]
   Genes: BIPGIN_00661 or BIPGIN_02174 or BIPGIN_03807

141. Phosphatidylglycerol transport via ABC system (n-C18:1, periplasm) (PG181abcpp)
   ATP [cytosol] + H2O [cytosol] + Phosphatidylglycerol (dioctadec-11-enoyl, n-C18:1) [cytosol] → ADP [cytosol] + H+ [cytosol] + Phosphatidylglycerol (dioctadec-11-enoyl, n-C18:1) [periplasm] + Phosphate [cytosol]
   Genes: BIPGIN_00661 or BIPGIN_02174 or BIPGIN_03807

142. Phosphatidylglycerophosphate transport via ABC system (n-C16:0, periplasm) (PGP160abcpp)
   ATP [cytosol] + H2O [cytosol] + Phosphatidylglycerophosphate (dihexadecanoyl, n-C16:0) [cytosol] → ADP [cytosol] + H+ [cytosol] + Phosphatidylglycerophosphate (dihexadecanoyl, n-C16:0) [periplasm] + Phosphate [cytosol]
   Genes: BIPGIN_00661 or BIPGIN_02174 or BIPGIN_03807

143. Phosphatidylglycerophosphate transport via ABC system (n-C16:1, periplasm) (PGP161abcpp)
   ATP [cytosol] + H2O [cytosol] + Phosphatidylglycerophosphate (dihexadec-9-enoyl, n-C16:1) [cytosol] → ADP [cytosol] + H+ [cytosol] + Phosphatidylglycerophosphate (dihexadec-9-enoyl, n-C16:1) [periplasm] + Phosphate [cytosol]
   Genes: BIPGIN_00661 or BIPGIN_02174 or BIPGIN_03807

144. Phosphatidylglycerophosphate transport via ABC system (n-C18:0, periplasm) (PGP180abcpp)
   ATP [cytosol] + H2O [cytosol] + Phosphatidylglycerophosphate (dioctadecanoyl, n-C18:0) [cytosol] → ADP [cytosol] + H+ [cytosol] + Phosphatidylglycerophosphate (dioctadecanoyl, n-C18:0) [periplasm] + Phosphate [cytosol]
   Genes: BIPGIN_00661 or BIPGIN_02174 or BIPGIN_03807

145. Protoheme transport via ABC system (periplasm) (PHEMEabcpp), EC 3.6.3.41
   ATP [cytosol] + H2O [cytosol] + Protoheme [cytosol] → ADP [cytosol] + H+ [cytosol] + Protoheme [periplasm] + Phosphate [cytosol]
   Genes: BIPGIN_02526

146. Pantothenate sodium symporter (periplasm) (PNTOt4pp)
   Sodium [periplasm] + (R)-Pantothenate [periplasm] → Sodium [cytosol] + (R)-Pantothenate [cytosol]
   Genes: BIPGIN_00673

147. H+/Propionate symporter (periplasm) (PPAt2pp)
   H+ [periplasm] + Propionate (n-C3:0) [periplasm] → H+ [cytosol] + Propionate (n-C3:0) [cytosol]
   Genes: BIPGIN_00146

148. Na+/Propionate symporter (periplasm) (PPAt4pp)
   Sodium [periplasm] + Propionate (n-C3:0) [periplasm] → Sodium [cytosol] + Propionate (n-C3:0) [cytosol]
   Genes: BIPGIN_00146

149. L-Prolinylglycine (Pro-Gly) transport via ABC system (periplasm) (PROGLYabcpp)
   ATP [cytosol] + H2O [cytosol] + L-Prolinylglycine [periplasm] → ADP [cytosol] + H+ [cytosol] + Phosphate [cytosol] + L-Prolinylglycine [cytosol]
   Genes: (BIPGIN_01502 and BIPGIN_01503) or (BIPGIN_00485 and BIPGIN_01254 and BIPGIN_01503 and BIPGIN_03110) or (BIPGIN_00485 and BIPGIN_01254 and BIPGIN_01503 and BIPGIN_03110 and BIPGIN_03294) or (BIPGIN_01502 and BIPGIN_01503 and BIPGIN_01506 and BIPGIN_03007 and BIPGIN_03111) or (BIPGIN_01502 and BIPGIN_01503 and BIPGIN_03007 and BIPGIN_03111 and BIPGIN_03294)

150. L-proline transport via ABC system (periplasm) (PROabcpp)
   ATP [cytosol] + H2O [cytosol] + L-Proline [periplasm] → ADP [cytosol] + H+ [cytosol] + Phosphate [cytosol] + L-Proline [cytosol]
   Genes: BIPGIN_03026 or (BIPGIN_00354 and BIPGIN_00355 and BIPGIN_00356 and BIPGIN_00357 and BIPGIN_00358)

151. L-proline reversible transport via proton symport (periplasm) (PROt2rpp)
   H+ [periplasm] + L-Proline [periplasm] → H+ [cytosol] + L-Proline [cytosol]
   Genes: BIPGIN_01144 or BIPGIN_01206

152. Putrescine transport via ABC system (periplasm) (PTRCabcpp), EC 3.6.3.31
   ATP [cytosol] + H2O [cytosol] + Putrescine [periplasm] → ADP [cytosol] + H+ [cytosol] + Phosphate [cytosol] + Putrescine [cytosol]
   Genes: BIPGIN_01680

153. Putrescine transport in via proton symport (PTRCt2pp)
   H+ [periplasm] + Putrescine [periplasm] → H+ [cytosol] + Putrescine [cytosol]
   Genes: BIPGIN_00771 or BIPGIN_02157

154. Pyruvate reversible transport via proton symport (periplasm) (PYRt2rpp)
   H+ [periplasm] + Pyruvate [periplasm] → H+ [cytosol] + Pyruvate [cytosol]
   Genes: BIPGIN_00146

155. Pyruvate transport via sodium symport (PYRt4pp)
   Sodium [periplasm] + Pyruvate [periplasm] → Sodium [cytosol] + Pyruvate [cytosol]
   Genes: BIPGIN_00146

156. Quinate transport (periplasm) (QUIN2tpp)
   Quinate [periplasm] ⇌ Quinate [cytosol]

157. Quinateproton symport transport (QUINtpp)
   H+ [periplasm] + Quinate [periplasm] → H+ [cytosol] + Quinate [cytosol]
   Genes: BIPGIN_02288

158. R 3 Hydroxy acid transport diffusion C121   periplasm (RHA121tpp)
   3 Hydroxydodecanoic 5 en acid [periplasm] ⇌ 3 Hydroxydodecanoic 5 en acid [cytosol]

159. R 3 Hydroxy acid transport diffusion C70   periplasm (RHA70tpp)
   3 hydroxyheptanoic acid [periplasm] ⇌ 3 hydroxyheptanoic acid [cytosol]

160. R 3 Hydroxyphenyl acid transport diffusion C80   periplasm (RHAP80tpp)
   3 Hydroxy 8 phenyloctanoic acid [periplasm] ⇌ 3 Hydroxy 8 phenyloctanoic acid [cytosol]

161. R 3 Hydroxyacetylthio acid transport diffusion C40   periplasm (RHAT40tpp)
   3 Hydroxy 4 acetylthiobutanoic acid [periplasm] ⇌ 3 Hydroxy 4 acetylthiobutanoic acid [cytosol]

162. D-ribose transport via ABC system (periplasm) (RIBabcpp), EC 3.6.3.17
   ATP [cytosol] + H2O [cytosol] + D-Ribose [periplasm] → ADP [cytosol] + H+ [cytosol] + Phosphate [cytosol] + D-Ribose [cytosol]
   Genes: BIPGIN_04084 or BIPGIN_04190 or (BIPGIN_01962 and BIPGIN_04084) or (BIPGIN_01962 and BIPGIN_04190) or (BIPGIN_00374 and BIPGIN_01961 and BIPGIN_01962) or (BIPGIN_01961 and BIPGIN_01962 and BIPGIN_02337) or (BIPGIN_01961 and BIPGIN_03426 and BIPGIN_04084)

163. Salmochelin S4 transport via ABC system periplasm (SALCHS4abcpp)
   ATP [cytosol] + H2O [cytosol] + Salmochelin-S4 [cytosol] → ADP [cytosol] + H+ [cytosol] + Phosphate [cytosol] + Salmochelin-S4 [periplasm]
   Genes: BIPGIN_02395

164. Shikimate transport in via proton symport (periplasm) (SKMt2pp)
   H+ [periplasm] + Shikimate [periplasm] → H+ [cytosol] + Shikimate [cytosol]
   Genes: BIPGIN_02288 or BIPGIN_04076 or BIPGIN_04337

165. Sulfite transport via ABC system (periplasm) (SO3abcpp)
   ATP [cytosol] + H2O [cytosol] + Sulfite [periplasm] → ADP [cytosol] + H+ [cytosol] + Phosphate [cytosol] + Sulfite [cytosol]
   Genes: BIPGIN_01577 or BIPGIN_01680

166. Spermidine transport via ABC system (periplasm) (SPMDabcpp), EC 3.6.3.31
   ATP [cytosol] + H2O [cytosol] + Spermidine [periplasm] → ADP [cytosol] + H+ [cytosol] + Phosphate [cytosol] + Spermidine [cytosol]
   Genes: BIPGIN_01680

167. Sucrose transport via PEP:Pyr  (periplasm) (SUCptspp)
   Phosphoenolpyruvate [cytosol] + Sucrose [periplasm] → Pyruvate [cytosol] + Sucrose 6-phosphate [cytosol]
   Genes: BIPGIN_01199 and BIPGIN_02263

168. Thiocyanate transport via diffusion  periplasm to periplasm (TCYNTtpp)
   Thiocyanate [periplasm] ⇌ Thiocyanate [cytosol]
   Genes: none (spontaneous)

169. Trinitrotoluene transport via diffusion  periplasm to cytosol  irreversible (TNTtpp)
   2 4 6 Trinitrotoluene [periplasm] → 2 4 6 Trinitrotoluene [cytosol]

170. UHBZ1t LPAREN pp RPAREN (UHBZ1t_pp)
   4-Hydroxybenzoate [periplasm] + H+ [periplasm] → 4-Hydroxybenzoate [cytosol] + H+ [cytosol]
   Genes: BIPGIN_04188

171. Uracil transport in via proton symport (periplasm) (URAt2pp)
   H+ [periplasm] + Uracil [periplasm] → H+ [cytosol] + Uracil [cytosol]
   Genes: BIPGIN_01382 or BIPGIN_02365

172. Urea transport via facilitate diffusion (periplasm) (UREAtpp)
   Urea [periplasm] ⇌ Urea [cytosol]
   Genes: BIPGIN_03984

173. Vanillateproton symport transport (VANKpp)
   H+ [periplasm] + Vanillate [periplasm] → H+ [cytosol] + Vanillate [cytosol]
   Genes: BIPGIN_01792

174. Xanthine transport in via proton symport (periplasm) (XANt2pp)
   H+ [periplasm] + Xanthine [periplasm] → H+ [cytosol] + Xanthine [cytosol]
   Genes: BIPGIN_02365

175. D-xylose transport via ABC system (periplasm) (XYLabcpp)
   ATP [cytosol] + H2O [cytosol] + D-Xylose [periplasm] → ADP [cytosol] + H+ [cytosol] + Phosphate [cytosol] + D-Xylose [cytosol]
   Genes: (BIPGIN_00409 and BIPGIN_00411 and BIPGIN_02336) or (BIPGIN_00409 and BIPGIN_02336 and BIPGIN_02338) or (BIPGIN_00411 and BIPGIN_02336 and BIPGIN_02337)

176. Zinc transport out via antiport (periplasm) (ZN2t4pp)
   H+ [periplasm] + Potassium [periplasm] + Zinc [cytosol] → H+ [cytosol] + Potassium [cytosol] + Zinc [periplasm]
   Genes: BIPGIN_01115

177. Autoinducer-2 ABC transporter (AI2abcpp)
   ATP [cytosol] + H2O [cytosol] + (2R,4S)-2-methyl-2,3,3,4-tetrahydroxytetrahydrofuran [periplasm] → ADP [cytosol] + H+ [cytosol] + (2R,4S)-2-methyl-2,3,3,4-tetrahydroxytetrahydrofuran [cytosol] + Phosphate [cytosol]
   Genes: BIPGIN_04244

178. Quorum signal AI-2 exporter (AI2tpp)
   (2R,4S)-2-methyl-2,3,3,4-tetrahydroxytetrahydrofuran [cytosol] → (2R,4S)-2-methyl-2,3,3,4-tetrahydroxytetrahydrofuran [periplasm]
   Genes: BIPGIN_00348

179. L-arabinose transport via ABC system (periplasm) (ARBabcpp), EC 3.6.3.17
   L-Arabinose [periplasm] + ATP [cytosol] + H2O [cytosol] → ADP [cytosol] + L-Arabinose [cytosol] + H+ [cytosol] + Phosphate [cytosol]
   Genes: (BIPGIN_00374 and BIPGIN_04244) or (BIPGIN_04190 and BIPGIN_04244)

180. L-arabinose transport via proton antiport (periplasm) (ARBt3ipp)
   L-Arabinose [cytosol] + H+ [periplasm] → L-Arabinose [periplasm] + H+ [cytosol]
   Genes: BIPGIN_00032 or BIPGIN_00692

181. L-arginine transport via ABC system (periplasm) (ARGabcpp), EC 3.6.3.21
   L-Arginine [periplasm] + ATP [cytosol] + H2O [cytosol] → ADP [cytosol] + L-Arginine [cytosol] + H+ [cytosol] + Phosphate [cytosol]
   Genes: BIPGIN_00607 or BIPGIN_03026 or BIPGIN_03906 or (BIPGIN_02683 and BIPGIN_03907)

182. L-arginine transport out via proton antiport (cytoplasm to periplasm) (ARGt3pp)
   L-Arginine [cytosol] + H+ [periplasm] → L-Arginine [periplasm] + H+ [cytosol]
   Genes: BIPGIN_01111

183. Choline transport via ABC system (periplasm) (CHLabcpp)
   ATP [cytosol] + Choline [periplasm] + H2O [cytosol] → ADP [cytosol] + Choline [cytosol] + H+ [cytosol] + Phosphate [cytosol]
   Genes: BIPGIN_03783

184. Choline transport via proton antiport (periplasm) (CHLt3pp)
   Choline [cytosol] + H+ [periplasm] → Choline [periplasm] + H+ [cytosol]
   Genes: BIPGIN_02021

185. Citrate transport out via proton antiport (periplasm) (CITt3pp)
   Citrate [cytosol] + H+ [periplasm] → Citrate [periplasm] + H+ [cytosol]

186. Citrate transport via sodium symport  periplasm (CITt4pp_1)
   Citrate [periplasm] + Sodium [periplasm] → Citrate [cytosol] + Sodium [cytosol]
   Genes: BIPGIN_01488 and BIPGIN_01490

187. Citrate proton symport periplasm (CITt_kt)
   Citrate [periplasm] + H+ [periplasm] → Citrate [cytosol] + H+ [cytosol]
   Genes: BIPGIN_00203

188. Citrate transport periplasm (CITtupp)
   Citrate [periplasm] → Citrate [cytosol]
   Genes: BIPGIN_00122 and BIPGIN_00124 and BIPGIN_02107

189. D-carnitine outward transport (H+ antiport) (CRNDt2rpp)
   D-Carnitine [periplasm] + H+ [periplasm] → D-Carnitine [cytosol] + H+ [cytosol]
   Genes: BIPGIN_01206

190. L-carnitine/D-carnitine antiporter (periplasm) (CRNt8pp)
   D-Carnitine [cytosol] + L-Carnitine [periplasm] → D-Carnitine [periplasm] + L-Carnitine [cytosol]

191. Chromate transport via ABC system (periplasm) (CRO4abcpp)
   ATP [cytosol] + Chromate [periplasm] + H2O [cytosol] → ADP [cytosol] + Chromate [cytosol] + H+ [cytosol] + Phosphate [cytosol]
   Genes: BIPGIN_01577 or BIPGIN_01680

192. Chromate transport out via proton antiport (cytoplasm to periplasm) (CRO4t3pp)
   Chromate [cytosol] + H+ [periplasm] → Chromate [periplasm] + H+ [cytosol]

193. L-cysteine uptake via ABC system (periplasm) (CYSabcpp), EC 3.6.3.21
   ATP [cytosol] + L-Cysteine [periplasm] + H2O [cytosol] → ADP [cytosol] + L-Cysteine [cytosol] + H+ [cytosol] + Phosphate [cytosol]
   Genes: BIPGIN_00605 and BIPGIN_03906 and BIPGIN_03907

194. L-cysteine export via facilitated transport (CYStpp)
   L-Cysteine [cytosol] → L-Cysteine [periplasm]
   Genes: BIPGIN_00859

195. D-arabinose transport via ABC system (periplasm) (DARBabcpp)
   D Arabinose [periplasm] + ATP [cytosol] + H2O [cytosol] → ADP [cytosol] + D Arabinose [cytosol] + H+ [cytosol] + Phosphate [cytosol]
   Genes: BIPGIN_04190 and BIPGIN_04244

196. D-arabinose transport via proton antiport (periplasm) (DARBt3ipp)
   D Arabinose [cytosol] + H+ [periplasm] → D Arabinose [periplasm] + H+ [cytosol]
   Genes: BIPGIN_00032

197. Glycine betaine transport via ABC system (periplasm) (GLYBabcpp)
   ATP [cytosol] + Glycine betaine [periplasm] + H2O [cytosol] → ADP [cytosol] + Glycine betaine [cytosol] + H+ [cytosol] + Phosphate [cytosol]
   Genes: BIPGIN_03783

198. Glycine betaine transport via proton antiport (periplasm) (GLYBt3pp)
   Glycine betaine [cytosol] + H+ [periplasm] → Glycine betaine [periplasm] + H+ [cytosol]
   Genes: BIPGIN_02021

199. Glycine betaine transport via proton symport (periplasm) (GLYBt2pp)
   Glycine betaine [periplasm] + H+ [periplasm] → Glycine betaine [cytosol] + H+ [cytosol]
   Genes: BIPGIN_01206

200. Glutathione export via ABC system (cytoplasm to periplasm) (GTHRDabc2pp)
   ATP [cytosol] + Reduced glutathione [cytosol] + H2O [cytosol] → ADP [cytosol] + Reduced glutathione [periplasm] + H+ [cytosol] + Phosphate [cytosol]
   Genes: BIPGIN_00661

201. Reduced glutathione via ABC system (periplasm) (GTHRDabcpp)
   ATP [cytosol] + Reduced glutathione [periplasm] + H2O [cytosol] → ADP [cytosol] + Reduced glutathione [cytosol] + H+ [cytosol] + Phosphate [cytosol]
   Genes: (BIPGIN_00487 and BIPGIN_03005 and BIPGIN_03007 and BIPGIN_03008) or (BIPGIN_00487 and BIPGIN_03005 and BIPGIN_03007 and BIPGIN_03898)

202. L-homoserineserine efflux via proton symport (HOMt2pp)
   H+ [periplasm] + L-Homoserine [cytosol] → H+ [cytosol] + L-Homoserine [periplasm]
   Genes: BIPGIN_01930 or BIPGIN_02201

203. L homoserine via proton symport (HOMtpp)
   H+ [periplasm] + L-Homoserine [periplasm] → H+ [cytosol] + L-Homoserine [cytosol]

204. L-isoleucine transport via ABC system (periplasm) (ILEabcpp)
   ATP [cytosol] + H2O [cytosol] + L-Isoleucine [periplasm] → ADP [cytosol] + H+ [cytosol] + L-Isoleucine [cytosol] + Phosphate [cytosol]
   Genes: BIPGIN_02319 or BIPGIN_03026

205. L-isoleucine transport out via proton antiport (periplasm) (ILEt3pp)
   H+ [periplasm] + L-Isoleucine [cytosol] → H+ [cytosol] + L-Isoleucine [periplasm]
   Genes: BIPGIN_01933

206. L-leucine transport via ABC system (periplasm) (LEUabcpp)
   ATP [cytosol] + H2O [cytosol] + L-Leucine [periplasm] → ADP [cytosol] + H+ [cytosol] + L-Leucine [cytosol] + Phosphate [cytosol]
   Genes: BIPGIN_02319 or BIPGIN_03026 or (BIPGIN_00354 and BIPGIN_00355 and BIPGIN_00356 and BIPGIN_00357 and BIPGIN_00358)

207. L-leucine transport out via proton antiport (periplasm) (LEUt3pp)
   H+ [periplasm] + L-Leucine [cytosol] → H+ [cytosol] + L-Leucine [periplasm]
   Genes: BIPGIN_01933

208. L-lysine transport via ABC system (periplasm) (LYSabcpp), EC 3.6.3.21
   ATP [cytosol] + H2O [cytosol] + L-Lysine [periplasm] → ADP [cytosol] + H+ [cytosol] + L-Lysine [cytosol] + Phosphate [cytosol]
   Genes: BIPGIN_00607 or BIPGIN_03026 or BIPGIN_03906 or (BIPGIN_02683 and BIPGIN_03907)

209. L-lysine transport out via proton antiport (cytoplasm to periplasm) (LYSt3pp)
   H+ [periplasm] + L-Lysine [cytosol] → H+ [cytosol] + L-Lysine [periplasm]
   Genes: BIPGIN_01111 or BIPGIN_01146

210. L-lysine transport in via proton symport (periplasm) (LYSt2pp)
   H+ [periplasm] + L-Lysine [periplasm] → H+ [cytosol] + L-Lysine [cytosol]
   Genes: BIPGIN_02139

211. Melibiose transport in via symport (periplasm) (MELIBt2pp)
   H+ [periplasm] + Melibiose [periplasm] → H+ [cytosol] + Melibiose [cytosol]

212. Melibiose transport in via antiport (periplasm) (MELIBt3ipp)
   H+ [periplasm] + Melibiose [cytosol] → H+ [cytosol] + Melibiose [periplasm]
   Genes: BIPGIN_00032 or BIPGIN_00692

213. L-methionine transport via ABC system (periplasm) (METabcpp)
   ATP [cytosol] + H2O [cytosol] + L-Methionine [periplasm] → ADP [cytosol] + H+ [cytosol] + L-Methionine [cytosol] + Phosphate [cytosol]
   Genes: BIPGIN_03026 or BIPGIN_03067 or BIPGIN_03068 or (BIPGIN_03066 and BIPGIN_03067 and BIPGIN_03783)

214. L-methionine tranport out via proton antiport (periplasm) (METt3pp)
   H+ [periplasm] + L-Methionine [cytosol] → H+ [cytosol] + L-Methionine [periplasm]
   Genes: BIPGIN_01933

215. Manganese transport in via permease (no H+) (MN2tipp)
   Manganese [cytosol] → Manganese [periplasm]

216. Manganese (Mn+2) transport in via proton symport (periplasm) (MNt2pp)
   H+ [periplasm] + Manganese [periplasm] → H+ [cytosol] + Manganese [cytosol]
   Genes: BIPGIN_02519 and BIPGIN_02520 and BIPGIN_02521

217. Succinate transport via proton symport (2 H) (periplasm) (SUCCt2_2pp)
   2 H+ [periplasm] + Succinate [periplasm] → 2 H+ [cytosol] + Succinate [cytosol]
   Genes: BIPGIN_02102 or BIPGIN_02384 or BIPGIN_03884 or BIPGIN_04051

218. Tartrate/succinate antiporter (periplasm) (TARTRt7pp)
   Succinate [cytosol] + L-tartrate [periplasm] ⇌ Succinate [periplasm] + L-tartrate [cytosol]

219. L-threonine transport via ABC system (periplasm) (THRabcpp)
   ATP [cytosol] + H2O [cytosol] + L-Threonine [periplasm] → ADP [cytosol] + H+ [cytosol] + Phosphate [cytosol] + L-Threonine [cytosol]
   Genes: BIPGIN_02319

220. L-threonine efflux transport via proton antiport (periplasm) (THRt2pp)
   H+ [periplasm] + L-Threonine [cytosol] → H+ [cytosol] + L-Threonine [periplasm]
   Genes: BIPGIN_02201

221. L-valine transport via ABC system (periplasm) (VALabcpp)
   ATP [cytosol] + H2O [cytosol] + L-Valine [periplasm] → ADP [cytosol] + H+ [cytosol] + Phosphate [cytosol] + L-Valine [cytosol]
   Genes: BIPGIN_02319 or BIPGIN_03026

222. L-valine transport out via proton antiport (periplasm) (VALt3pp)
   H+ [periplasm] + L-Valine [cytosol] → H+ [cytosol] + L-Valine [periplasm]
   Genes: BIPGIN_01933